P3_C9 (Mvgnu/glyclact): Fatty Acid Metabolism
Organism: an organism or community that the file does not name
15 reactions and 1 gene.
The model file names no subsystems; reactions are grouped by the subsystem or pathway that their identifiers have in BiGG, VMH, KEGG or MetaCyc, so a group may be only a fragment of its pathway.

1. 3R 3 Hydroxypentanoyl CoA reductase (3HPTNCOAR)
   3-Hydroxypentoyl-CoA + Nicotinamide adenine dinucleotide phosphate → 3 Oxopentanoyl CoA + H+ + Nicotinamide adenine dinucleotide phosphate - reduced  (cytosol)

2. 3 Oxopentanoyl CoA thiolase (KAT33)
   3 Oxopentanoyl CoA + Coenzyme A → Acetyl-CoA + Propanoyl-CoA  (cytosol)

3. Fatty acid synthase  n C80   lumped reaction (FAS80_L), EC 2.3.1.85
   Acetyl-CoA + 8 H+ + 3 Malonyl CoA + 6 Nicotinamide adenine dinucleotide phosphate - reduced → 3 CO2 + 4 Coenzyme A + 2 H2O + 6 Nicotinamide adenine dinucleotide phosphate + Octanoate (n-C8:0)  (cytosol)
   Genes: ANFKBPLA_01970
   MetaNetX MNXR99416

4. Fatty acid synthase  n C100 (FAS100), EC 2.3.1.85
   3 H+ + Malonyl CoA + 2 Nicotinamide adenine dinucleotide phosphate - reduced + Octanoate (n-C8:0) → CO2 + Coenzyme A + Decanoate (n-C10:0) + H2O + 2 Nicotinamide adenine dinucleotide phosphate  (cytosol)
   Genes: ANFKBPLA_01970
   MetaNetX MNXR99382

5. Fatty acid synthase  n C120 (FAS120), EC 2.3.1.85
   Decanoate (n-C10:0) + 3 H+ + Malonyl CoA + 2 Nicotinamide adenine dinucleotide phosphate - reduced → CO2 + Coenzyme A + Dodecanoate (n-C12:0) + H2O + 2 Nicotinamide adenine dinucleotide phosphate  (cytosol)
   Genes: ANFKBPLA_01970
   MetaNetX MNXR99386

6. Fatty acid synthase  n C140 (FAS140), EC 2.3.1.85
   Dodecanoate (n-C12:0) + 3 H+ + Malonyl CoA + 2 Nicotinamide adenine dinucleotide phosphate - reduced → CO2 + Coenzyme A + H2O + 2 Nicotinamide adenine dinucleotide phosphate + Tetradecanoate (n-C14:0)  (cytosol)
   Genes: ANFKBPLA_01970
   MetaNetX MNXR99390

7. Fatty acid synthase  n C160 (FAS160), EC 2.3.1.85
   3 H+ + Malonyl CoA + 2 Nicotinamide adenine dinucleotide phosphate - reduced + Tetradecanoate (n-C14:0) → CO2 + Coenzyme A + H2O + Hexadecanoate (n-C16:0) + 2 Nicotinamide adenine dinucleotide phosphate  (cytosol)
   Genes: ANFKBPLA_01970
   MetaNetX MNXR99396

8. Fatty acid synthase  n C180 (FAS180), EC 2.3.1.85
   3 H+ + Hexadecanoate (n-C16:0) + Malonyl CoA + 2 Nicotinamide adenine dinucleotide phosphate - reduced → CO2 + Coenzyme A + H2O + 2 Nicotinamide adenine dinucleotide phosphate + Octadecanoate (n-C18:0)  (cytosol)
   Genes: ANFKBPLA_01970
   MetaNetX MNXR99402

9. Fatty acid oxidation (octadecanoate) (FAO3)
   ATP + 9 Coenzyme A + 8 Flavin adenine dinucleotide oxidized + 8 H2O + 8 Nicotinamide adenine dinucleotide + Octadecanoate (n-C18:0) → 9 Acetyl-CoA + AMP + 8 Flavin adenine dinucleotide reduced + 8 H+ + 8 Nicotinamide adenine dinucleotide - reduced + Diphosphate  (cytosol)
   MetaNetX MNXR99259

10. Fatty acid synthase  n C181 (FAS181)
   4 H+ + Hexadecanoate (n-C16:0) + Malonyl CoA + 3 Nicotinamide adenine dinucleotide phosphate - reduced + O2 → CO2 + Coenzyme A + 3 H2O + 3 Nicotinamide adenine dinucleotide phosphate + Octadecenoate (n-C18:1)  (cytosol)
   Genes: ANFKBPLA_01970
   MetaNetX MNXR99406

11. Fatty acid synthase  n C161 (FAS161)
   4 H+ + Malonyl CoA + 3 Nicotinamide adenine dinucleotide phosphate - reduced + O2 + Tetradecanoate (n-C14:0) → CO2 + Coenzyme A + 3 H2O + Hexadecenoate (n-C16:1) + 3 Nicotinamide adenine dinucleotide phosphate  (cytosol)
   Genes: ANFKBPLA_01970
   MetaNetX MNXR99400

12. FAO11
   ATP + 8 Coenzyme A + 6 Flavin adenine dinucleotide oxidized + 7 H2O + Hexadecenoate (n-C16:1) + 7 Nicotinamide adenine dinucleotide → 8 Acetyl-CoA + AMP + 6 Flavin adenine dinucleotide reduced + 7 H+ + 7 Nicotinamide adenine dinucleotide - reduced + Diphosphate  (cytosol)
   MetaNetX MNXR99247

13. Fatty acid  CoA ligase  pentanoate (FACOAL50i)
   ATP + Coenzyme A + Pentanoate → AMP + Diphosphate + Pentanoyl-CoA  (cytosol)

14. Fatty acid  CoA ligase  hexanoate (FACOAL60i)
   ATP + Coenzyme A + Hexanoate (n-C6:0) → AMP + Hexanoyl-CoA (n-C6:0CoA) + Diphosphate  (cytosol)

15. PLCD
   H2O + Phosphatidyl 1D myo inositol → 1,2-Diacyl-sn-glycerol (dihexadecanoyl, n-C16:0) + H+ + 1D-myo-Inositol 1-phosphate  (cytosol)
   MetaNetX MNXR102900